Pathway: Sulfur cycle - Pyrofollis japonicus
KEGG pathway pare01320
Organism: Pyrofollis japonicus (Prokaryotes > Archaea > Thermoproteota > Pyrofollis)
The steps and any description are KEGG's general ones. This genome's genes are matched to them by orthology.
Class: Pathway map

[Assimilatory sulfate reduction, sulfate => H2S (module M00176, partly present)]
1) Sulfate => Adenylyl sulfate. ATP + Sulfate <=> Diphosphate + Adenylyl sulfate (R00529, EC 2.7.7.4). Catalysed by sulfate adenylyltransferase: sat (PYJP_16910).
2) Adenylyl sulfate => 3'-Phosphoadenylyl sulfate. ATP + Adenylyl sulfate <=> ADP + 3'-Phosphoadenylyl sulfate (R00509, EC 2.7.1.25). Catalysed by adenylylsulfate kinase: cysC (PYJP_16970).
3) 3'-Phosphoadenylyl sulfate => Sulfite. Thioredoxin + 3'-Phosphoadenylyl sulfate <=> Thioredoxin disulfide + Sulfite + Adenosine 3',5'-bisphosphate (R02021, EC 1.8.4.8). Catalysed by phosphoadenosine phosphosulfate reductase: PYJP_05610.
4) Sulfite => Hydrogen sulfide. Reaction R00858 or R00859. No gene is listed for this step.

[Further reactions]
* Sulfur => Hydrogen sulfide. Sulfur + Reduced acceptor <=> Hydrogen sulfide + Acceptor (R03533). Catalysed by sulfur reductase membrane anchor: nrfD_3 (PYJP_19910).
* Hydrogen sulfide => L-Cysteine. O-Acetyl-L-serine + Hydrogen sulfide <=> L-Cysteine + Acetate (R00897, EC 2.5.1.47). Catalysed by cysteine synthase: cysK (PYJP_15860).
* Links Hydrogen sulfide and Sulfur. Hydrogen sulfide + NAD+ <=> Sulfur + NADH + H+ (R10419, EC 1.8.1.18). Catalysed by CoA-dependent NAD(P)H sulfur oxidoreductase: cdr (PYJP_10990).
* Links Hydrogen sulfide and Sulfur. Hydrogen sulfide + NADP+ <=> Sulfur + NADPH + H+ (R10438, EC 1.8.1.18). Catalysed by CoA-dependent NAD(P)H sulfur oxidoreductase: cdr.

[Modules complete in this genome]
* Sulfur reduction, sulfur => sulfide (M00986)
